Tetrahydrobiopterin metabolism in Escherichia coli MS 115 1
Subsystem of AGORA2 Escherichia coli MS 115 1, a genome-scale metabolic model of Escherichia coli MS 115 1, version 2.01. It holds 3 reactions and 2 genes.

- 6,7-dihydrobiopterin + H+ + NADH → NAD+ + 5,6,7,8-tetrahydrobiopterin in the cytosol. 6, 7-Dihydropteridine Reductase (EC 1.5.1.34), encoded by HMPREF9540_RS03695.
- GTP + H2O → 7,8-dihydroneopterin 3-triphosphate(4-) + Formate + H+ in the cytosol. GTP Cyclohydrolase I (EC 3.5.4.16), encoded by 749537.3.2436_1.peg.
- 6,7-dihydrobiopterin + H+ + NADPH → NADP+ + 5,6,7,8-tetrahydrobiopterin in the cytosol. NADPH:6, 7-Dihydropteridine Oxidoreductase Ec:1.5.1.34, encoded by HMPREF9540_RS03695.

Genes: HMPREF9540_RS03695, 749537.3.2436_1.peg